A KEGG organism pathway
Organism: Cellulophaga lytica DSM 7489 (Prokaryotes > Bacteria > Bacteroidota > Cellulophaga)
Genes are placed on KEGG's reference pathway by orthology. The organism may not use every step.

[Reaction sequence 1 (genes listed for only part of it)]
1. Hydroxyproline <=> cis-4-Hydroxy-D-proline (R03296, EC 5.1.1.8). Catalysed by 4-hydroxyproline epimerase: Celly_3234.
2. cis-4-Hydroxy-D-proline => 1-Pyrroline-4-hydroxy-2-carboxylate. Reaction R11428. No gene is listed for this step.
3. 1-Pyrroline-4-hydroxy-2-carboxylate => 2,5-Dioxopentanoate. 1-Pyrroline-4-hydroxy-2-carboxylate + H2O <=> 2,5-Dioxopentanoate + Ammonia (R02280, EC 3.5.4.22). Catalysed by 1-pyrroline-4-hydroxy-2-carboxylate deaminase: Celly_3232.
4. 2,5-Dioxopentanoate => 2-Oxoglutarate. 2,5-Dioxopentanoate + NADP+ + H2O <=> 2-Oxoglutarate + NADPH + H+ (R00264, EC 1.2.1.26). Catalysed by 2,5-dioxopentanoate dehydrogenase: Celly_3233.

[Further reactions]
L-Alanine <=> D-Alanine (R00401, EC 5.1.1.1). Catalysed by alanine racemase: Celly_1183.
D-Alanine => D-Alanyl-D-alanine. ATP + 2 D-Alanine <=> ADP + Orthophosphate + D-Alanyl-D-alanine (R01150, EC 6.3.2.4). Catalysed by D-alanine-D-alanine ligase: Celly_0565.
L-Aspartate <=> D-Aspartate (R00491, EC 5.1.1.13). Catalysed by aspartate racemase: Celly_0378.
D-Glutamine => D-Glutamate. D-Glutamine + H2O <=> D-Glutamate + Ammonia (R01579, EC 3.5.1.2). Catalysed by glutaminase: Celly_0289.
D-Glutamate => UDP-N-acetylmuramoyl-L-alanyl-D-glutamate. ATP + UDP-N-acetylmuramoyl-L-alanine + D-Glutamate <=> ADP + Orthophosphate + UDP-N-acetylmuramoyl-L-alanyl-D-glutamate (R02783, EC 6.3.2.9). Catalysed by UDP-N-acetylmuramoylalanine--D-glutamate ligase: Celly_2020.
N-Acetyl-D-glutamate <=> N-Acetyl-L-glutamate (R13097, EC 5.1.1.25). Catalysed by L-Ala-D/L-Glu epimerase / N-acetyl-D-glutamate racemase: Celly_2500.
L-Glutamate <=> D-Glutamate (R00260, EC 5.1.1.3). Catalysed by glutamate racemase: Celly_1949.
D-Phenylalanine => Phenylpyruvate. D-Phenylalanine + H2O + Quinone <=> Phenylpyruvate + Ammonia + Hydroquinone (R01374, EC 1.4.5.1). Catalysed by D-amino-acid dehydrogenase: Celly_3235.
LL-2,6-Diaminoheptanedioate <=> meso-2,6-Diaminoheptanedioate (R02735, EC 5.1.1.7). Catalysed by diaminopimelate epimerase: Celly_0007.
meso-2,6-Diaminoheptanedioate => L-Lysine. meso-2,6-Diaminoheptanedioate <=> L-Lysine + CO2 (R00451, EC 4.1.1.20). Catalysed by diaminopimelate decarboxylase: Celly_0105.

Name of this pathway: D-Amino acid metabolism - Cellulophaga lytica DSM 7489
KEGG pathway cly00470
Class: Metabolism > Metabolism of other amino acids
